Lachnoclostridium_1 (cgj-tang/MAMBO_MCMC_run): Pentose phosphate pathway
Organism: an organism or community that the file does not name
11 reactions and 11 genes.
The model file names no subsystems; reactions are grouped by the subsystem or pathway that their identifiers have in BiGG, VMH, KEGG or MetaCyc, so a group may be only a fragment of its pathway.

- deoxyribose-1-phosphate ⇌ deoxyribose-5-phosphate in the cytosol_0. 2-Deoxy-D-ribose 1-phosphate 1,5-phosphomutase (EC 5.4.2.7), encoded by kb|g.1050.peg.3251.
- ADP + deoxyribose-5-phosphate ⇌ ATP + Thyminose in the cytosol_0. Deoxyribokinase (EC 2.7.1.15), encoded by kb|g.1050.peg.677.
- deoxyribose-5-phosphate ⇌ Acetaldehyde + Glyceraldehyde3-phosphate in the cytosol_0. 2-Deoxy-D-ribose-5-phosphate acetaldehyde-lyase (EC 4.1.2.4), encoded by kb|g.1050.peg.3527.
- Glyceraldehyde3-phosphate + Sedoheptulose7-phosphate ⇌ ribose-5-phosphate + D-Xylulose5-phosphate in the cytosol_0. Sedoheptulose-7-phosphate:D-glyceraldehyde-3-phosphate (EC 2.2.1.1), encoded by kb|g.1050.peg.160.
- ATP + D-Ribose ⇌ ADP + ribose-5-phosphate in the cytosol_0. ATP:D-ribose 5-phosphotransferase (EC 2.7.1.15), encoded by kb|g.1050.peg.677.
- ATP + ribose-5-phosphate ⇌ AMP + PRPP in the cytosol_0. ATP:D-ribose-5-phosphate pyrophosphotransferase (EC 2.7.6.1), encoded by (kb|g.1050.peg.1084) or (kb|g.1050.peg.908).
- ribose-5-phosphate ⇌ D-Ribulose5-phosphate in the cytosol_0. D-Ribose-5-phosphate ketol-isomerase (EC 5.3.1.6), encoded by (kb|g.1050.peg.3183) or (kb|g.1050.peg.352).
- D-Ribulose5-phosphate ⇌ D-Xylulose5-phosphate in the cytosol_0. D-Ribulose-5-phosphate 3-epimerase (EC 5.1.3.1), encoded by kb|g.1050.peg.1307.
- Ribose 1-phosphate ⇌ ribose-5-phosphate in the cytosol_0. D-Ribose 1,5-phosphomutase (EC 5.4.2.2, 5.4.2.7), encoded by kb|g.1050.peg.3251.
- ATP + 2-keto-3-deoxygluconate ⇌ ADP + 2-Keto-3-deoxy-6-phosphogluconate in the cytosol_0. ATP:2-dehydro-3-deoxy-D-gluconate 6-phosphotransferase (EC 2.7.1.178, 2.7.1.45), encoded by kb|g.1050.peg.2548.
- ATP + GLCN ⇌ ADP + 6-Phospho-D-gluconate in the cytosol_0. ATP:D-Gluconate 6-phosphotransferase (EC 2.7.1.12), encoded by kb|g.1050.peg.735.